1307442.5 (emmamglass/PATHGENN): Propanoate metabolism
Organism: Fusobacterium hwasookii ChDC F174
9 reactions and 18 genes.
The model file names no subsystems; reactions are grouped by the subsystem or pathway that their identifiers have in BiGG, VMH, KEGG or MetaCyc, so a group may be only a fragment of its pathway.
Identifiers like fpd:CTM68_03905 are KEGG genes, often of other species, which seem to stand in for this genome's matching genes.

reaction | equation | compartment | EC | gene rule | PMID
rxn01615_c: Propane-1,2-diol:NAD+ oxidoreductase | 1,2-Propanediol + NAD <=> L-Lactaldehyde + NADH + H+ | cytosol | 1.1.1.77 | fpd:CTM68_03905 | -
rxn00990_c: Acetoacetyl-CoA:acetate CoA-transferase | Acetate + Acetoacetyl-CoA <=> Acetyl-CoA + Acetoacetate | cytosol | 2.8.3.-, 2.8.3.8 | fhw:RN87_00350 or fhw:RN87_00345 | -
rxn15325_c: Propane-1,2-Diol Hydro-Lyase | (2S)-propane-1,2-diol => H2O + Propanal | cytosol | 4.2.1.28 | fhw:RN87_00200 or fhw:RN87_00195 or cck:Ccar_06055 or fhw:RN87_00190 | -
rxn01710_c: Propane-1,3-diol:NAD+ 1-oxidoreductase | NADH + Propanal + H+ <=> Optal + NAD | cytosol | 1.1.1.1, 1.1.1.202 | fpei:C4N17_07375 or fne:FSDG_02021 or yel:LC20_02023 | -
rxn02123_c: Lactoyl-CoA hydro-lyase | Lactoyl-CoA <=> Acrylyl-CoA + H2O | cytosol | 4.2.1.54 | cbn:CbC4_1682 or dmi:Desmer_1800 | -
rxn28091_c: ATP:propanoate phosphotransferase | Propionate + ATP <=> ADP + Propionyl phosphate | cytosol | 2.7.2.1, 2.7.2.15 | fhw:RN87_08930 | -
rxn28107_c: PTAALT-RXN | Phosphate + Propionyl-CoA <=> Propionyl phosphate + CoA | cytosol | 2.3.1.-, 2.3.1.222, 2.3.1.8 | fhw:RN87_00225 or rtg:NCTC13098_06494 or fhw:RN87_08940 | -
rxn00741_c: 2-Hydroxybutyrate:NAD+ oxidoreductase | 2-Hydroxybutyrate + NAD <=> NADH + H+ + 2-Oxobutyrate | cytosol | 1.1.1.27 | fhw:RN87_08600 | -
rxn35425_c: 2-Oxobutanoate formate lyase | CoA + 2-Oxobutyrate <=> Formate + Propionyl-CoA | cytosol | 2.3.1.-, 2.3.1.54 | fhw:RN87_10850 | -

Genes: fpei:C4N17_07375, fne:FSDG_02021, yel:LC20_02023, fpd:CTM68_03905, fhw:RN87_00225, rtg:NCTC13098_06494, fhw:RN87_08940, fhw:RN87_00350, fhw:RN87_00345, fhw:RN87_00200, fhw:RN87_00195, cck:Ccar_06055, fhw:RN87_00190, cbn:CbC4_1682, dmi:Desmer_1800, fhw:RN87_10850, fhw:RN87_08930, fhw:RN87_08600